Cysteine and methionine metabolism in Lactobacillus taiwanensis
Subsystem of Lactobacillus taiwanensis strain 107v (Tjmoutinho/Lactobacillus), a genome-scale metabolic model of Lactobacillus taiwanensis. It holds 4 reactions and 6 genes.
The model file names no subsystems; reactions are grouped by the subsystem or pathway that their identifiers have in BiGG, VMH, KEGG or MetaCyc, so a group may be only a fragment of its pathway.

reaction | equation | compartment | EC | gene rule | PMID
Methylthioadenosine methylthioribohydrolase | H2O + 5-Methylthioadenosine ⇌ Adenine + 5-Methylthio-D-ribose | cytosol | 3.2.2.16, 3.2.2.9 | 508451_._20_._peg_._532 and 508451_._20_._peg_._532 | -
S-Adenosyl-L-homocysteine homocysteinylribohydrolase | H2O + S-Adenosyl-homocysteine ⇌ Adenine + S-Ribosylhomocysteine | cytosol | 3.2.2.9 | 508451_._20_._peg_._532 and 508451_._20_._peg_._532 | -
ATP:L-methionine S-adenosyltransferase | H2O + ATP + L-Methionine → Phosphate + PPi + S-Adenosyl-L-methionine + H+ | cytosol | 2.5.1.6 | 508451_._20_._peg_._336 | -
3-Mercaptolactate:NAD+ oxidoreductase | NAD + 3-Mercaptolactate ⇌ NADH + H+ + Mercaptopyruvate | cytosol | 1.1.1.27 | 508451_._20_._peg_._1049 or 508451_._20_._peg_._1117 or 508451_._20_._peg_._2129 or 508451_._20_._peg_._258 | -